Cardiolipin Biosynthesis CL(i-13:0/i-22:0/i-17:0/18:2(9Z,11Z)) (SMP0060376, PW061326)

Organism: Homo sapiens
Category: Disease

Summary
Cardiolipin (CL) is an important component of the inner mitochondrial membrane where it constitutes about 20% of the total lipid composition. It is essential for the optimal function of numerous enzymes that are involved in mitochondrial energy metabolism. (Wikipedia) Cardiolipin biosynthesis occurs mainly in the mitochondria, but there also exists an alternative synthesis route for CDP-diacylglycerol that takes place in the endoplasmic reticulum. This second route may supplement this pathway. All membrane-localized enzymes are coloured dark green in the image. First, dihydroxyacetone phosphate (or glycerone phosphate) from glycolysis is used by the cytosolic enzyme glycerol-3-phosphate dehydrogenase [NAD(+)] to synthesize sn-glycerol 3-phosphate. Second, the mitochondrial outer membrane enzyme glycerol-3-phosphate acyltransferase esterifies an acyl-group to the sn-1 position of sn-glycerol 3-phosphate to form 1-acyl-sn-glycerol 3-phosphate (lysophosphatidic acid or LPA). Third, the enzyme 1-acyl-sn-glycerol-3-phosphate acyltransferase converts LPA into phosphatidic acid (PA or 1,2-diacyl-sn-glycerol 3-phosphate) by esterifying an acyl-group to the sn-2 position of the glycerol backbone. PA is then transferred to the inner mitochondrial membrane to continue cardiolipin synthesis. Fourth, magnesium-dependent phosphatidate cytidylyltransferase catalyzes the conversion of PA into CDP-diacylglycerol. Fifth, CDP-diacylglycerol--glycerol-3-phosphate 3-phosphatidyltransferase synthesizes phosphatidylglycerophosphate (PGP). Sixth, phosphatidylglycerophosphatase and protein-tyrosine phosphatase dephosphorylates PGP to form phosphatidylglycerol (PG). Last, cardiolipin synthase catalyzes the synthesis of cardiolipin by transferring a phosphatidyl group from a second CDP-diacylglycerol to PG. It requires a divalent metal cation cofactor. Newly synthesized cardiolipins undergo remodeling, a process carried out by the enzyme tafazzin. A mutated tafazzin gene disrupts this post-synthetic remodeling and causes Barth syndrome (BTHS), an X-linked human disease (PMID: 16973164). BTHS patients seem to lack acyl specificity and consequently, many potential cardiolipin species can exist (PMID: 16226238).

Reactions and transport
1. NADH + Dihydroxyacetone phosphate + Hydrogen Ion => NAD + Glycerol 3-phosphate; enzyme: Glycerol-3-phosphate dehydrogenase [NAD(+)], cytoplasmic (GPD1)
2. Isotridecanoyl-CoA + Glycerol 3-phosphate => Coenzyme A + LPA(i-13:0/0:0); enzyme: Glycerol-3-phosphate acyltransferase 1, mitochondrial (GPAM)
3. LPA(i-13:0/0:0) + Isodocosanoyl-CoA => Coenzyme A + PA(i-13:0/i-22:0); enzyme: 1-acyl-sn-glycerol-3-phosphate acyltransferase epsilon (AGPAT5)
4. Cytidine triphosphate + PA(i-13:0/i-22:0) => CDP-DG(i-13:0/i-22:0) + Pyrophosphate; enzyme: Phosphatidate cytidylyltransferase 2 (CDS2); EC 2.7.7.41
5. CDP-DG(i-13:0/i-22:0) + Glycerol 3-phosphate => Cytidine monophosphate + PGP(i-13:0/i-22:0); enzyme: CDP-diacylglycerol--glycerol-3-phosphate 3-phosphatidyltransferase, mitochondrial (PGS1); EC 2.7.8.5
6. Water + PGP(i-13:0/i-22:0) => PG(i-13:0/i-22:0) + Phosphate; enzyme: Phosphatidylglycerophosphatase and protein-tyrosine phosphatase 1 (PTPMT1)
7. CDP-DG(i-17:0/18:2(9Z,11Z)) + PG(i-13:0/i-22:0) => Cytidine monophosphate + CL(i-13:0/i-22:0/i-17:0/18:2(9Z,11Z)); enzyme: Cardiolipin synthase (CRLS1)

Linked pathways
Glycolysis via Dihydroxyacetone phosphate

Proteins
Phosphatidate cytidylyltransferase 2 (CDS2, O95674); Cardiolipin synthase (CRLS1, Q9UJA2); CDP-diacylglycerol--glycerol-3-phosphate 3-phosphatidyltransferase, mitochondrial (PGS1, Q32NB8); Glycerol-3-phosphate acyltransferase 1, mitochondrial (GPAM, Q9HCL2); Glycerol-3-phosphate dehydrogenase [NAD(+)], cytoplasmic (GPD1, P21695); Phosphatidylglycerophosphatase and protein-tyrosine phosphatase 1 (PTPMT1, Q8WUK0); 1-acyl-sn-glycerol-3-phosphate acyltransferase epsilon (AGPAT5, Q9NUQ2)

Metabolites
CDP-DG(i-13:0/i-22:0); CDP-DG(i-17:0/18:2(9Z,11Z)); CL(i-13:0/i-22:0/i-17:0/18:2(9Z,11Z)); Coenzyme A; Cytidine monophosphate; Cytidine triphosphate; Dihydroxyacetone phosphate; Glycerol 3-phosphate; Hydrogen Ion; Isodocosanoyl-CoA; Isotridecanoyl-CoA; LPA(i-13:0/0:0); NAD; NADH; PA(i-13:0/i-22:0); PG(i-13:0/i-22:0); PGP(i-13:0/i-22:0); Phosphate; Pyrophosphate; Water

References
PMID 16678169, PMID 21173190, PMID 22409430, PMID 18238778, PMID 16460752, PMID 24549054, PMID 7772607, PMID 14702039, PMID 17974005